A KEGG organism pathway
Organism: Salmonella enterica subsp. enterica serovar Typhimurium UK-1 (Prokaryotes > Bacteria > Enterobacteria > Salmonella)
Derived from the reference map by orthology, which does not show that the pathway is active here.

[Reaction sequence 1]
1. alpha-D-Glucose => alpha-D-Glucose 6-phosphate. ATP + alpha-D-Glucose <=> ADP + alpha-D-Glucose 6-phosphate (R01786, EC 2.7.1.2). Catalysed by glucokinase: glk (STMUK_2434).
2. alpha-D-Glucose 6-phosphate <=> D-Fructose 6-phosphate (R13199, EC 5.3.1.9). Catalysed by glucose-6-phosphate isomerase: pgi (STMUK_4206); glucose-6-phosphate isomerase, archaeal: STMUK_2745.
3. D-Fructose 6-phosphate => D-Fructose 1,6-bisphosphate. ATP + D-Fructose 6-phosphate <=> ADP + D-Fructose 1,6-bisphosphate (R00756, EC 2.7.1.11). Catalysed by 6-phosphofructokinase 1: pfkA (STMUK_4047); 6-phosphofructokinase 2: pfkB (STMUK_1293).
4. D-Fructose 1,6-bisphosphate <=> Glycerone phosphate + D-Glyceraldehyde 3-phosphate (R01068, EC 4.1.2.13). Catalysed by fructose-bisphosphate aldolase, class II: fba (STMUK_3056); fructose-bisphosphate aldolase, class I: fbaB (STMUK_2170).
5. Glycerone phosphate <=> D-Glyceraldehyde 3-phosphate. D-Glyceraldehyde 3-phosphate <=> Glycerone phosphate (R01015, EC 5.3.1.1). Catalysed by triosephosphate isomerase (TIM): tpiA (STMUK_4066).
6. D-Glyceraldehyde 3-phosphate <=> 3-Phospho-D-glyceroyl phosphate. D-Glyceraldehyde 3-phosphate + Orthophosphate + NAD+ <=> 3-Phospho-D-glyceroyl phosphate + NADH + H+ (R01061, EC 1.2.1.12). Catalysed by glyceraldehyde 3-phosphate dehydrogenase (phosphorylating): gapA (STMUK_1257).
7. 3-Phospho-D-glyceroyl phosphate <=> 3-Phospho-D-glycerate. ATP + 3-Phospho-D-glycerate <=> ADP + 3-Phospho-D-glyceroyl phosphate (R01512, EC 2.7.2.3). Catalysed by phosphoglycerate kinase: pgk (STMUK_3057).
8. 3-Phospho-D-glycerate <=> 2-Phospho-D-glycerate. 2-Phospho-D-glycerate <=> 3-Phospho-D-glycerate (R01518, EC 5.4.2.11, 5.4.2.12). Catalysed by 2,3-bisphosphoglycerate-dependent phosphoglycerate mutase: gpmA (STMUK_0777); 2,3-bisphosphoglycerate-independent phosphoglycerate mutase: pmgI (STMUK_3690); 2,3-bisphosphoglycerate-dependent phosphoglycerate mutase: gpmB (STMUK_4572).
9. 2-Phospho-D-glycerate <=> Phosphoenolpyruvate. 2-Phospho-D-glycerate <=> Phosphoenolpyruvate + H2O (R00658, EC 4.2.1.11). Catalysed by enolase 1/2/3: eno (STMUK_2941).
10. Phosphoenolpyruvate => Pyruvate. ATP + Pyruvate <=> ADP + Phosphoenolpyruvate (R00200, EC 2.7.1.40). Catalysed by pyruvate kinase: pykA (STMUK_1868), pykF (STMUK_1344).

[Reaction sequence 2]
1. Oxaloacetate => Phosphoenolpyruvate. ATP + Oxaloacetate <=> ADP + Phosphoenolpyruvate + CO2 (R00341, EC 4.1.1.49). Catalysed by phosphoenolpyruvate carboxykinase (ATP): pckA (STMUK_3486).
2. Phosphoenolpyruvate <=> 2-Phospho-D-glycerate. Reaction R00658 (eno), as in step 9 of reaction sequence 1.
3. 2-Phospho-D-glycerate <=> 3-Phospho-D-glycerate. Reaction R01518 (gpmA, pmgI, gpmB), as in step 8 of reaction sequence 1.
4. 3-Phospho-D-glycerate <=> 3-Phospho-D-glyceroyl phosphate. Reaction R01512 (pgk), as in step 7 of reaction sequence 1.
5. 3-Phospho-D-glyceroyl phosphate <=> D-Glyceraldehyde 3-phosphate. Reaction R01061 (gapA), as in step 6 of reaction sequence 1.
6. D-Glyceraldehyde 3-phosphate <=> Glycerone phosphate. Reaction R01015 (tpiA), as in step 5 of reaction sequence 1.
7. Glycerone phosphate + D-Glyceraldehyde 3-phosphate <=> D-Fructose 1,6-bisphosphate. Reaction R01068 (fba, fbaB), as in step 4 of reaction sequence 1.
8. D-Fructose 1,6-bisphosphate => D-Fructose 6-phosphate. D-Fructose 1,6-bisphosphate + H2O <=> D-Fructose 6-phosphate + Orthophosphate (R00762, EC 3.1.3.11). Catalysed by fructose-1,6-bisphosphatase II: glpX (STMUK_4070); fructose-1,6-bisphosphatase I: fbp (STMUK_4400).

[Reaction sequence 3]
1. Pyruvate + Thiamin diphosphate => 2-(alpha-Hydroxyethyl)thiamine diphosphate. Pyruvate + Thiamin diphosphate <=> 2-(alpha-Hydroxyethyl)thiamine diphosphate + CO2 (R00014, EC 1.2.4.1). Catalysed by pyruvate dehydrogenase E1 component: aceE (STMUK_0154).
2. 2-(alpha-Hydroxyethyl)thiamine diphosphate + Enzyme N6-(lipoyl)lysine <=> [Dihydrolipoyllysine-residue acetyltransferase] S-acetyldihydrolipoyllysine + Thiamin diphosphate (R03270, EC 1.2.4.1). Catalysed by pyruvate dehydrogenase E1 component: aceE.
3. [Dihydrolipoyllysine-residue acetyltransferase] S-acetyldihydrolipoyllysine <=> Acetyl-CoA + Enzyme N6-(dihydrolipoyl)lysine. Acetyl-CoA + Enzyme N6-(dihydrolipoyl)lysine <=> CoA + [Dihydrolipoyllysine-residue acetyltransferase] S-acetyldihydrolipoyllysine (R02569, EC 2.3.1.12). Catalysed by pyruvate dehydrogenase E2 component (dihydrolipoyllysine-residue acetyltransferase): aceF (STMUK_0155).
* Alternative to steps 1-3: Pyruvate => Acetyl-CoA. Pyruvate + CoA + NAD+ <=> Acetyl-CoA + CO2 + NADH + H+ (R00209, EC 1.2.1.104). Catalysed by pyruvate dehydrogenase E1 component: aceE; dihydrolipoyl dehydrogenase: lpdA (STMUK_0156); pyruvate dehydrogenase E2 component (dihydrolipoyllysine-residue acetyltransferase): aceF. Alternatively: 2 Reduced ferredoxin + Acetyl-CoA + CO2 + 2 H+ <=> 2 Oxidized ferredoxin + Pyruvate + CoA (R01196, EC 1.2.7.1). Catalysed by pyruvate-ferredoxin/flavodoxin oxidoreductase: nifJ (STMUK_1620). Alternatively: Pyruvate + CoA + Oxidized flavodoxin <=> Acetyl-CoA + CO2 + Reduced flavodoxin (R10866, EC 1.2.8.1). Catalysed by pyruvate-ferredoxin/flavodoxin oxidoreductase: nifJ.
4. Enzyme N6-(dihydrolipoyl)lysine <=> Enzyme N6-(lipoyl)lysine. Enzyme N6-(dihydrolipoyl)lysine + NAD+ <=> Enzyme N6-(lipoyl)lysine + NADH + H+ (R07618, EC 1.8.1.4). Catalysed by dihydrolipoyl dehydrogenase: lpdA.

[Further reactions]
* alpha-D-Glucose <=> beta-D-Glucose (R01602, EC 5.1.3.3). Catalysed by aldose 1-epimerase: galM (STMUK_0778), yihR (STMUK_4003).
* beta-D-Glucose => beta-D-Glucose 6-phosphate. ATP + beta-D-Glucose <=> ADP + beta-D-Glucose 6-phosphate (R01600, EC 2.7.1.2). Catalysed by glucokinase: glk.
* alpha-D-Glucose 6-phosphate <=> beta-D-Glucose 6-phosphate (R02739, EC 5.1.3.15, 5.3.1.9). Catalysed by glucose-6-phosphate 1-epimerase: yeaD (STMUK_1256); glucose-6-phosphate isomerase: pgi; glucose-6-phosphate isomerase, archaeal: STMUK_2745.
* alpha-D-Glucose 6-phosphate <=> beta-D-Fructose 6-phosphate (R02740, EC 5.3.1.9). Catalysed by glucose-6-phosphate isomerase: pgi; glucose-6-phosphate isomerase, archaeal: STMUK_2745.
* Pyruvate <=> Phosphoenolpyruvate. ATP + Pyruvate + H2O <=> AMP + Phosphoenolpyruvate + Orthophosphate (R00199, EC 2.7.9.2). Catalysed by pyruvate, water dikinase: pps (STMUK_1316).
* Acetate => Acetyl-CoA. ATP + Acetate + CoA <=> AMP + Diphosphate + Acetyl-CoA (R00235, EC 6.2.1.1). Catalysed by acetyl-CoA synthetase: acs (STMUK_4260).
* Acetaldehyde <=> Acetate. Acetaldehyde + NADP+ + H2O <=> Acetate + NADPH + H+ (R00711, EC 1.2.1.-). Catalysed by aldehyde dehydrogenase: aldB (STMUK_3666).
* Ethanol <=> Acetaldehyde. Ethanol + NADP+ <=> Acetaldehyde + NADPH + H+ (R00746, EC 1.1.1.2). Catalysed by alcohol/geraniol dehydrogenase (NADP+): yjgB (STMUK_4472).
* Ethanol <=> Acetaldehyde. Ethanol + NAD+ <=> Acetaldehyde + NADH + H+ (R00754, EC 1.1.1.1). Catalysed by alcohol dehydrogenase: STMUK_4029; S-(hydroxymethyl)glutathione dehydrogenase / alcohol dehydrogenase: STMUK_1596; alcohol dehydrogenase: eutG (STMUK_2493); acetaldehyde dehydrogenase / alcohol dehydrogenase: adhE (STMUK_1722); alcohol dehydrogenase, propanol-preferring: adhA (STMUK_1536).
* D-Glucose 1-phosphate => alpha-D-Glucose. D-Glucose 1-phosphate + H2O <=> alpha-D-Glucose + Orthophosphate (R00947, EC 3.1.3.10). Catalysed by glucose-1-phosphatase: agp (STMUK_1086); glucose-1-phosphatase: yihX (STMUK_4009).
* D-Glucose 1-phosphate <=> alpha-D-Glucose 6-phosphate (R00959, EC 5.4.2.2). Catalysed by phosphoglucomutase: pgm (STMUK_0703).
* D-Glucose => alpha-D-Glucose 6-phosphate. Protein N(pi)-phospho-L-histidine + D-Glucose <=> Protein histidine + alpha-D-Glucose 6-phosphate (R02738, EC 2.7.1.199). Catalysed by sugar PTS system EIIA component: crr (STMUK_2465); glucose PTS system EIIB component: ptsG (STMUK_1171).
* Salicin => Salicin 6-phosphate. Protein N(pi)-phospho-L-histidine + Salicin <=> Protein histidine + Salicin 6-phosphate (R04394, EC 2.7.1.-). Catalysed by sugar PTS system EIIA component: crr.
* Salicin 6-phosphate => beta-D-Glucose 6-phosphate. Salicin 6-phosphate + H2O <=> Salicyl alcohol + beta-D-Glucose 6-phosphate (R05134, EC 3.2.1.86). Catalysed by 6-phospho-beta-glucosidase: celF (STMUK_1283); 6-phospho-beta-glucosidase: STMUK_3761, bglA (STMUK_3039).
* Arbutin => Arbutin 6-phosphate. Protein N(pi)-phospho-L-histidine + Arbutin <=> Protein histidine + Arbutin 6-phosphate (R05132, EC 2.7.1.-). Catalysed by sugar PTS system EIIA component: crr.
* Arbutin 6-phosphate => beta-D-Glucose 6-phosphate. Arbutin 6-phosphate + H2O <=> Hydroquinone + beta-D-Glucose 6-phosphate (R05133, EC 3.2.1.86). Catalysed by 6-phospho-beta-glucosidase: celF; 6-phospho-beta-glucosidase: STMUK_3761, bglA.

The pathway described above: Glycolysis / Gluconeogenesis - Salmonella enterica subsp. enterica serovar Typhimurium UK-1
KEGG pathway sej00010
Class: Metabolism > Carbohydrate metabolism

[Modules complete in this genome]
* Glycolysis, core module involving three-carbon compounds (M00002)
* Gluconeogenesis, oxaloacetate => fructose-6P (M00003)
* Glycolysis (Embden-Meyerhof pathway), glucose => pyruvate (M00001)
* Pyruvate oxidation, pyruvate => acetyl-CoA (M00307)
